One subsystem of MALME_3M (SysBioChalmers/EnzymeConstrained_humanModels), a genome-scale metabolic model of Homo sapiens: 12 reactions and 20 genes.

reaction | equation | compartment | EC | gene rule | PMID
HMR_7436 | [protein]-L-serine + UDP-N-acetyl-D-galactosamine → H+ + Tn-antigen + UDP | Golgi apparatus | 2.4.1.41 | GALNT7 or GALNT18 or GALNT3 or GALNT12 or GALNT5 or GALNT1 or GALNT2 or GALNT10 or GALNT11 or GALNT4 | -
HMR_7174 | Tn-antigen + UDP-N-acetylglucosamine → core 3 + H+ + UDP | Golgi apparatus | 2.4.1.147 | B3GNT6 | -
HMR_7175 | core 3 + UDP-N-acetylglucosamine → core 4 + H+ + UDP | Golgi apparatus | 2.4.1.148 | GCNT3 | -
Beta-1, 3-Galactosyl-O-Glycosyl-Glycoprotein Beta-1, 6-N-Acetylglucosaminyltransferase | Tn-antigen + UDP-N-acetylglucosamine → G00031 + H+ + UDP | Golgi apparatus | 2.4.1.102 | GCNT1 | -
HMR 7181 | G00031 + UDP-galactose → G00032 + H+ + UDP | Golgi apparatus | 2.4.1.- | B4GALT5 | -
HMR_7183 | CMP-N-acetylneuraminate + Tn-antigen → CMP + H+ + sialyl-Tn antigen | Golgi apparatus | 2.4.99.3 | ST6GALNAC1 | -
HMR_7438 | Tn-antigen + UDP-galactose → H+ + T-antigen + UDP | Golgi apparatus | 2.4.1.122 | C1GALT1 or C1GALT1C1 | -
HMR_7171 | CMP-N-acetylneuraminate + T-antigen → CMP + H+ + sialyl-T antigen | Golgi apparatus | 2.4.99.4 | ST3GAL1 or ST3GAL4 or ST3GAL2 | -
HMR_7172 | CMP-N-acetylneuraminate + sialyl-T antigen → CMP + disialyl-T antigen + H+ | Golgi apparatus | 2.4.99.3 | ST6GALNAC1 | -
HMR_7440 | T-antigen + UDP-N-acetylglucosamine → core 2 + H+ + UDP | Golgi apparatus | 2.4.1.102 | GCNT1 | -
HMR_8257 | Tn-antigen + UDP-N-acetylglucosamine → core 6 + H+ + UDP | Golgi apparatus | - | GCNT1 | -
Galnac Transferase, Golgi Apparatus | UDP-N-acetyl-D-galactosamine + Protein-Linked Serine Or Threonine Residue (O-Glycosylation Site) → H+ + Tn-antigen + UDP | Golgi apparatus | 2.4.1.41 | GALNT7 or GALNT3 or GALNT12 or GALNT5 or GALNT1 or GALNT2 or GALNT10 or GALNT11 or GALNT4 | 10767557, 12417297, 12507512, 12634319, 15147861, 9765313

Genes: ST3GAL1, ST3GAL4, ST3GAL2, ST6GALNAC1, B3GNT6, GCNT3, GCNT1, B4GALT5, GALNT7, GALNT18, GALNT3, GALNT12, GALNT5, GALNT1, GALNT2, GALNT10, GALNT11, GALNT4, C1GALT1, C1GALT1C1

Subsystem: O-glycan metabolism